Organism: Rattus norvegicus
Category: Metabolic

Summary:
A triglyceride (TG, triacylglycerol, TAG, or triacylglyceride) is an ester derived from glycerol and three fatty acids. Triglycerides are the main constituents of body fat in humans and other animals, as well as vegetable fat. They are also present in the blood to enable the bidirectional transference of adipose fat and blood glucose from the liver, and are a major component of human skin oils (Wikipedia). De novo biosynthesis of triglycerides is also known as the phosphatidic acid pathway, and it is mainly associated with the liver and adipose tissue. All membrane-localized enzymes are coloured dark green in the image. First, dihydroxyacetone phosphate (or glycerone phosphate) from glycolysis is used by the cytosolic enzyme glycerol-3-phosphate dehydrogenase [NAD(+)] to synthesize sn-glycerol 3-phosphate. Second, the mitochondrial outer membrane enzyme glycerol-3-phosphate acyltransferase esterifies an acyl-group to the sn-1 position of sn-glycerol 3-phosphate to form 1-acyl-sn-glycerol 3-phosphate (lysophosphatidic acid or LPA). The next three steps are localized to the endoplasmic reticulum membrane. The enzyme 1-acyl-sn-glycerol-3-phosphate acyltransferase converts LPA into phosphatidic acid (1,2-diacyl-sn-glycerol 3-phosphate) by esterifying an acyl-group to the sn-2 position of the glycerol backbone. Next, magnesium-dependent phosphatidate phosphatase catalyzes the conversion of phosphatidic acid into diacylglycerol. Last, the enzyme diacylglycerol O-acyltransferase synthesizes triacylglycerol from diacylglycerol and a fatty acyl-CoA.

Reactions and transport:
1. NADH + Dihydroxyacetone phosphate + Hydrogen Ion => NAD + Glycerol 3-phosphate; catalysed by Glycerol-3-phosphate dehydrogenase [NAD(+)], cytoplasmic (Gpd1l)
2. Glycerol 3-phosphate + Stearidonoyl-CoA => Coenzyme A + LPA(18:4(6Z,9Z,12Z,15Z)/0:0); catalysed by Glycerol-3-phosphate acyltransferase 2, mitochondrial (Gpat2)
3. Transport: LPA(18:4(6Z,9Z,12Z,15Z)/0:0) [Mitochondrial Outer Membrane] => LPA(18:4(6Z,9Z,12Z,15Z)/0:0) [Endoplasmic Reticulum Membrane]
4. Eicosanoyl-CoA + LPA(18:4(6Z,9Z,12Z,15Z)/0:0) => Coenzyme A + PA(18:4(6Z,9Z,12Z,15Z)/20:0); catalysed by 1-acylglycerol-3-phosphate O-acyltransferase 1
5. Water + PA(18:4(6Z,9Z,12Z,15Z)/20:0) => DG(18:4(6Z,9Z,12Z,15Z)/20:0/0:0) + Phosphate; catalysed by Lipin 2
6. DG(18:4(6Z,9Z,12Z,15Z)/20:0/0:0) + Docosanoyl-CoA => Coenzyme A + TG(18:4(6Z,9Z,12Z,15Z)/20:0/22:0); catalysed by Diacylglycerol O-acyltransferase (Dgat1)

Linked pathways:
Glycolysis via Dihydroxyacetone phosphate

Proteins:
Glycerol-3-phosphate dehydrogenase [NAD(+)] (Gpd1l, D3ZAP9); Glycerol-3-phosphate acyltransferase 2, mitochondrial (Gpat2, D3ZI76); 1-acylglycerol-3-phosphate O-acyltransferase 1; Lipin 2; Diacylglycerol O-acyltransferase 1 (Dgat1, Q9ERM3)

Metabolites:
Coenzyme A; DG(18:4(6Z,9Z,12Z,15Z)/20:0/0:0); Dihydroxyacetone phosphate; Docosanoyl-CoA; Eicosanoyl-CoA; Glycerol 3-phosphate; Hydrogen Ion; LPA(18:4(6Z,9Z,12Z,15Z)/0:0); NAD; NADH; PA(18:4(6Z,9Z,12Z,15Z)/20:0); Phosphate; Stearidonoyl-CoA; TG(18:4(6Z,9Z,12Z,15Z)/20:0/22:0); Water

Pathway: De Novo Triacylglycerol Biosynthesis TG(18:4(6Z,9Z,12Z,15Z)/20:0/22:0) (SMP0091311, PW092331)